De Novo Triacylglycerol Biosynthesis TG(15:0/20:4(5Z,8Z,11Z,14Z)/20:5(5Z,8Z,11Z,14Z,17Z)) (SMP0017377, PW018252)

Organism: Homo sapiens
Category: Metabolic

Summary:
A triglyceride (TG, triacylglycerol, TAG, or triacylglyceride) is an ester derived from glycerol and three fatty acids. Triglycerides are the main constituents of body fat in humans and other animals, as well as vegetable fat. They are also present in the blood to enable the bidirectional transference of adipose fat and blood glucose from the liver, and are a major component of human skin oils. (Wikipedia) De novo biosynthesis of triglycerides is also known as the phosphatidic acid pathway, and it is mainly associated with the liver and adipose tissue. All membrane-localized enzymes are coloured dark green in the image. First, dihydroxyacetone phosphate (or glycerone phosphate) from glycolysis is used by the cytosolic enzyme glycerol-3-phosphate dehydrogenase [NAD(+)] to synthesize sn-glycerol 3-phosphate. Second, the mitochondrial outer membrane enzyme glycerol-3-phosphate acyltransferase esterifies an acyl-group to the sn-1 position of sn-glycerol 3-phosphate to form 1-acyl-sn-glycerol 3-phosphate (lysophosphatidic acid or LPA). The next three steps are localized to the endoplasmic reticulum membrane. The enzyme 1-acyl-sn-glycerol-3-phosphate acyltransferase converts LPA into phosphatidic acid (1,2-diacyl-sn-glycerol 3-phosphate) by esterifying an acyl-group to the sn-2 position of the glycerol backbone. Next, magnesium-dependent phosphatidate phosphatase catalyzes the conversion of phosphatidic acid into diacylglycerol. Last, the enzyme diacylglycerol O-acyltransferase synthesizes triacylglycerol from diacylglycerol and a fatty acyl-CoA.

Proteins:
Glycerol-3-phosphate acyltransferase 1, mitochondrial (GPAM, Q9HCL2); Glycerol-3-phosphate dehydrogenase [NAD(+)], cytoplasmic (GPD1, P21695); 1-acyl-sn-glycerol-3-phosphate acyltransferase alpha (AGPAT1, Q99943); Diacylglycerol O-acyltransferase 1 (DGAT1, O75907); Phosphatidate phosphatase LPIN1 (LPIN1, Q14693)

Metabolites:
Arachidonyl-CoA; Coenzyme A; DG(15:0/20:4(5Z,8Z,11Z,14Z)/0:0); Dihydroxyacetone phosphate; Eicosapentaenoyl-CoA; Glycerol 3-phosphate; Hydrogen Ion; LPA(15:0/0:0); NAD; NADH; PA(15:0/20:4(5Z,8Z,11Z,14Z)); Pentadecanoyl-CoA; Phosphate; TG(15:0/20:4(5Z,8Z,11Z,14Z)/20:5(5Z,8Z,11Z,14Z,17Z)); Water

Steps:
1. NADH + Dihydroxyacetone phosphate + Hydrogen Ion => NAD + Glycerol 3-phosphate; catalyst: Glycerol-3-phosphate dehydrogenase [NAD(+)], cytoplasmic (GPD1)
2. Pentadecanoyl-CoA + Glycerol 3-phosphate => Coenzyme A + LPA(15:0/0:0); catalyst: Glycerol-3-phosphate acyltransferase 1, mitochondrial (GPAM)
3. Arachidonyl-CoA + LPA(15:0/0:0) => Coenzyme A + PA(15:0/20:4(5Z,8Z,11Z,14Z)); catalyst: 1-acyl-sn-glycerol-3-phosphate acyltransferase alpha (AGPAT1)
4. Water + PA(15:0/20:4(5Z,8Z,11Z,14Z)) => DG(15:0/20:4(5Z,8Z,11Z,14Z)/0:0) + Phosphate; catalyst: Phosphatidate phosphatase LPIN1 (LPIN1)
5. DG(15:0/20:4(5Z,8Z,11Z,14Z)/0:0) + Eicosapentaenoyl-CoA => Coenzyme A + TG(15:0/20:4(5Z,8Z,11Z,14Z)/20:5(5Z,8Z,11Z,14Z,17Z)); catalyst: Diacylglycerol O-acyltransferase 1 (DGAT1)

Linked pathways:
Glycolysis via Dihydroxyacetone phosphate

References:
PMID 18238778, PMID 21873652, PMID 16214399, PMID 8944226, PMID 24549054, PMID 7772607, PMID 14702039, PMID 17974005